One subsystem of 392021.5 (emmamglass/PATHGENN), a genome-scale metabolic model of Rickettsia rickettsii str. 'Sheila Smith': 41 reactions.
The model file names no subsystems; reactions are grouped by the subsystem or pathway that their identifiers have in BiGG, VMH, KEGG or MetaCyc, so a group may be only a fragment of its pathway.

reaction | equation | compartment | EC | gene rule | PMID
Light_rxn_2 | 3 Phosphate [extracellular] + 14 H+ [extracellular] + 3 ADP [cytosol] <=> 3 H2O [cytosol] + 3 ATP [cytosol] + 11 H+ [cytosol] | several | - | - | -
Cotransport of L-histidine and H+ | 2 L-Histidine [extracellular] + 2 H+ [extracellular] <=> 2 H+ [cytosol] + 2 L-Histidine [cytosol] | several | - | - | -
Sulfite Reductase (methylmenaquinone) | Sulfite [extracellular] + 3 methymenaquinol 7 [extracellular] <=> 3 methylmenaquinone 7 [cytosol] + 3 H2O [cytosol] + H2S [cytosol] | several | - | - | -
Co(III) Reductase: S. oneidensis | methymenaquinol 7 [extracellular] + 2 Co3+ [extracellular] <=> 2 H+ [cytosol] + 2 Co2+ [cytosol] + methylmenaquinone 7 [cytosol] | several | - | - | -
cobalt (Co+2) transport out via proton antiport (periplasm) | H+ [extracellular] + Co2+ [extracellular] <=> H+ [cytosol] + Co2+ [cytosol] | several | - | - | -
fatty acid peroxisomal transport | hexacosanoate [extracellular] <=> hexacosanoate [cytosol] | several | - | - | -
Dipeptide transport (met-ala) | L-met-L-ala [extracellular] <=> L-met-L-ala [cytosol] | several | - | - | -
ATP-dependent permease AUS1 | Episterol [extracellular] <=> Episterol [cytosol] | several | - | - | -
3-methyl-2-oxobutanoate transport, diffusion, mitochondrial | 3-Methyl-2-oxobutanoate [extracellular] <=> 3-Methyl-2-oxobutanoate [cytosol] | several | - | - | -
Transport of dethiobiotin, mitochondrial | Dethiobiotin [extracellular] <=> Dethiobiotin [cytosol] | several | - | - | -
IMP transport via diffusion (extracellular to periplasm) | IMP [extracellular] <=> IMP [cytosol] | several | - | - | -
ADP:ATP exchange | Phosphate [extracellular] <=> ATP [cytosol] + ADP [cytosol] + Phosphate [cytosol] | several | - | - | -
glycerophoglycerol transport via diffusion (extracellular to periplasm) | Glycerophosphoglycerol [extracellular] <=> Glycerophosphoglycerol [cytosol] | several | - | - | -
Mitochondrial thiamine pyrophosphate carrier 1 | TPP [extracellular] <=> TPP [cytosol] | several | - | - | -
electrogenic potassium:proton antiport | 2 H+ [extracellular] + K+ [extracellular] <=> 2 H+ [cytosol] + K+ [cytosol] | several | - | - | -
calcium / sodium antiporter | Ca2+ [extracellular] + Na+ [extracellular] <=> Ca2+ [cytosol] + Na+ [cytosol] | several | - | - | -
3Mop Reversible Trasport | 3MOP [extracellular] <=> 3MOP [cytosol] | several | - | - | -
manganese transport in via proton symport | Mn2+ [extracellular] + H+ [extracellular] <=> Mn2+ [cytosol] + H+ [cytosol] | several | 2.A.55.-.- | - | -
magnesium (Mg+2) transport in/out via proton antiport (periplasm) | 2 H+ [extracellular] + Mg [extracellular] <=> 2 H+ [cytosol] + Mg [cytosol] | several | - | - | -
Intracellular_FADH2_transport | FADH2 [extracellular] <=> FADH2 [cytosol] | several | - | - | -
Cotransport of L-cysteine and H+ | 2 H+ [extracellular] + 2 L-Cysteine [extracellular] <=> 2 H+ [cytosol] + 2 L-Cysteine [cytosol] | several | - | - | -
Chloride/Proton Antiport | 2 Cl- [extracellular] + H+ [extracellular] <=> H+ [cytosol] + 2 Cl- [cytosol] | several | - | - | -
Trans-Rxnbwi-115637.Ce.Maizeexp.L-Aspartate_L-Aspartate | L-Aspartate [extracellular] + H+ [extracellular] <=> L-Aspartate [cytosol] + H+ [cytosol] | several | - | - | -
sodium independent glutamine/arginine exchange | L-Arginine [extracellular] + L-Glutamine [extracellular] <=> L-Arginine [cytosol] + L-Glutamine [cytosol] | several | - | - | -
Trans-Rxnbwi-115362.Ce.Maizeexp.Asn_Asn | L-Asparagine [extracellular] <=> L-Asparagine [cytosol] | several | - | - | -
- | L-Glutamate [extracellular] + L-Proline [extracellular] <=> L-Glutamate [cytosol] + L-Proline [cytosol] | several | - | - | -
Cotransport of L-phenylalanine and H+ | 2 L-Phenylalanine [extracellular] + 2 H+ [extracellular] <=> 2 L-Phenylalanine [cytosol] + 2 H+ [cytosol] | several | - | - | -
Trans-Rxnbwi-115637.Ce.Maizeexp.Val_Val | H+ [extracellular] + L-Valine [extracellular] <=> H+ [cytosol] + L-Valine [cytosol] | several | - | - | -
Cotransport of L-serine and H+ | 2 L-Serine [extracellular] + 2 H+ [extracellular] <=> 2 L-Serine [cytosol] + 2 H+ [cytosol] | several | - | - | -
Cotransport of L-alanine and H+ | 2 L-Alanine [extracellular] + 2 H+ [extracellular] <=> 2 L-Alanine [cytosol] + 2 H+ [cytosol] | several | - | - | -
Cotransport of L-methionine and H+ | 2 L-Methionine [extracellular] + 2 H+ [extracellular] <=> 2 L-Methionine [cytosol] + 2 H+ [cytosol] | several | - | - | -
Trans-Rxnbwi-115637.Ce.Maizeexp.Trp_Trp | L-Tryptophan [extracellular] + H+ [extracellular] <=> L-Tryptophan [cytosol] + H+ [cytosol] | several | 2.A.3.1.- | - | -
Trans-Rxnbwi-115637.Ce.Maizeexp.Thr_Thr | H+ [extracellular] + L-Threonine [extracellular] <=> H+ [cytosol] + L-Threonine [cytosol] | several | - | - | -
Cotransport of L-glycine and H+ | 2 Glycine [extracellular] + 2 H+ [extracellular] <=> 2 Glycine [cytosol] + 2 H+ [cytosol] | several | - | - | -
L-Lysine Transport Out Via Proton Antiport Reversible | L-Lysine [extracellular] + H+ [extracellular] <=> L-Lysine [cytosol] + H+ [cytosol] | several | - | - | -
Cotransport of L-leucine and H+ | 2 H+ [extracellular] + 2 L-Leucine [extracellular] <=> 2 H+ [cytosol] + 2 L-Leucine [cytosol] | several | - | - | -
Ferric Iron Updtake (Oxidizing), Plasma Membrane | O2 [extracellular] + 4 H+ [extracellular] + 4 Fe2+ [extracellular] <=> 2 H2O [cytosol] + 4 fe3 [cytosol] | several | - | - | -
Trans-Rxnbwi-115637.Ce.Maizeexp.Tyr_Tyr | L-Tyrosine [extracellular] + H+ [extracellular] <=> H+ [cytosol] + L-Tyrosine [cytosol] | several | 2.A.3.1.- | - | -
Trans-Rxnbwi-115637.Ce.Maizeexp.Ile_Ile | H+ [extracellular] + L-Isoleucine [extracellular] <=> H+ [cytosol] + L-Isoleucine [cytosol] | several | - | - | -
D-Glucose Transport Via Pep:Pyr Pts | D-Glucose [extracellular] + Phosphoenolpyruvate [cytosol] => Pyruvate [cytosol] + D-glucose-6-phosphate [cytosol] | several | - | - | -
Trans-Rxnavi-26568.Ce | O2 [extracellular] <=> O2 [cytosol] | several | - | - | -

Subsystem: Transport